# Cardiolipin Biosynthesis CL(10:0/11:0/i-20:0/21:0) (SMP0176403, PW178095)

Organism: Homo sapiens
Category: Metabolic

## Summary
Cardiolipin (CL) is an important component of the inner mitochondrial membrane where it constitutes about 20% of the total lipid composition. It is essential for the optimal function of numerous enzymes that are involved in mitochondrial energy metabolism (Wikipedia). Cardiolipin biosynthesis occurs mainly in the mitochondria, but there also exists an alternative synthesis route for CDP-diacylglycerol that takes place in the endoplasmic reticulum. This second route may supplement this pathway. All membrane-localized enzymes are coloured dark green in the image. First, dihydroxyacetone phosphate (or glycerone phosphate) from glycolysis is used by the cytosolic enzyme glycerol-3-phosphate dehydrogenase [NAD(+)] to synthesize sn-glycerol 3-phosphate. Second, the mitochondrial outer membrane enzyme glycerol-3-phosphate acyltransferase esterifies an acyl-group to the sn-1 position of sn-glycerol 3-phosphate to form 1-acyl-sn-glycerol 3-phosphate (lysophosphatidic acid or LPA). Third, the enzyme 1-acyl-sn-glycerol-3-phosphate acyltransferase converts LPA into phosphatidic acid (PA or 1,2-diacyl-sn-glycerol 3-phosphate) by esterifying an acyl-group to the sn-2 position of the glycerol backbone. PA is then transferred to the inner mitochondrial membrane to continue cardiolipin synthesis. Fourth, magnesium-dependent phosphatidate cytidylyltransferase catalyzes the conversion of PA into CDP-diacylglycerol. Fifth, CDP-diacylglycerol--glycerol-3-phosphate 3-phosphatidyltransferase synthesizes phosphatidylglycerophosphate (PGP). Sixth, phosphatidylglycerophosphatase and protein-tyrosine phosphatase dephosphorylates PGP to form phosphatidylglycerol (PG). Last, cardiolipin synthase catalyzes the synthesis of cardiolipin by transferring a phosphatidyl group from a second CDP-diacylglycerol to PG. It requires a divalent metal cation cofactor.

## References
PMID 16678169, PMID 21173190, PMID 22409430, PMID 18238778, PMID 16460752, PMID 24549054, PMID 7772607, PMID 14702039, PMID 17974005